Exchange and demand reactions in an organism or community that the file does not name
Subsystem of NT5076 (franciscozorrilla/melanie_screen_GEMs), a genome-scale metabolic model of an organism or community that the file does not name. It holds 174 reactions.

Boundary reactions, extracellular space, both ways: (S)-Propane-1,2-diol; D-Glucose; H2O; H+; Bicarbonate; 2 Hydroxymethyl phenol; 2-Phosphoglycolate; 3,4-Dihydroxybenzoate; L-Leucine; 3-Oxoadipate; 4-Aminobenzoate; L-Alanine; Chloride; Dextrin; L-Arabinose; 4-Aminobutanoate; Acetaldehyde; N-Acetyl-D-glucosamine; Choline; N-Acetyl-D-mannosamine; N-Acetylneuraminate; Phosphate; Riboflavin; R Acetoin; Ammonium; L-Malate; D-Alanyl-D-alanine; D-Alanine; L-Glutamine; Glycine; L-Serine; L-Threonine; L-Arginine; Allantoin; Cys-Gly; Maltose; Maltotriose; N-Acetyl-D-glucosamine(anhydrous)N-Acetylmuramic acid; Fe3+; Arbutin; L-Lysine; Ornithine; L-Aspartate; Arsenite; Arsenate; Potassium; L-Proline; Cellobiose; Benzoate; Calcium; 1,5-Diaminopentane; Choline sulfate; N,N'-diacetylchitobiose; Citrate; Magnesium; Mn2+; Co2+; Zinc; Succinate; Formate; Oxalate; CO2; Coenzyme A; L-Carnitine; Cytosine; Cu2+; O2; L-Glutamate; Decanoate (n-C10:0); Dihydroxyacetone; D-Lactate; Deoxyribose; D-Serine; D-Galacturonate; Ethanolamine; Formaldehyde; Fe2+; Folate; D-Fructose; Sn-Glycero-3-phosphocholine; Sn-Glycero-3-phospho-1-inositol; Glycerophosphoserine; D-Galactose; Galactitol; D-Glucosamine; D-Glucuronate; Glycerol 3-phosphate; Glycine betaine; Glycolate; 4-Amino-4-deoxy-L-arabinose modified core oligosaccharide lipid A (G. metallireducens, variant 2); Guanine; Hydrogen sulfide; Protoheme; L-Histidine; 4-Hydroxyphenylacetate; Hydroquinone; Hypoxanthine; Taurine; Indole 3 acetaldehyde; L-Isoleucine; Myo-Inositol; Lactose; L-Cysteate; Lipoate; L-Lactate; Maltoheptaose; Maltohexaose; Maltopentaose; Maltotetraose; D-Mannose; Two linked disacharide pentapeptide murein units (uncrosslinked, middle of chain); Two disacharide linked murein units, pentapeptide crosslinked tetrapeptide (A2pm->D-ala) (middle of chain); Two disacharide linked murein units, pentapeptide corsslinked tripeptide (A2pm->A2pm) (middle of chain); Three linked disacharide pentapeptide murein units (uncrosslinked, middle of chain); Three disacharide linked murein units (pentapeptide crosslinked tetrapeptide (A2pm->D-ala) tetrapeptide corsslinked tetrapeptide (A2pm->D-ala)) (middle of chain); Two disacharide linked murein units, tetrapeptide corsslinked tetrapeptide (A2pm->D-ala) (middle of chain); Three disacharide linked murein units (tetrapeptide crosslinked tetrapeptide (A2pm->D-ala) & tetrapeptide corsslinked tetrapeptide (A2pm->D-ala)) (middle of chain); Two linked disacharide pentapeptide and tetrapeptide murein units (uncrosslinked, middle of chain); Two linked disacharide tetrapeptide murein units (uncrosslinked, middle of chain); Two linked disacharide tetrapeptide and tripeptide murein units (uncrosslinked, middle of chain); Two linked disacharide pentapeptide and tripeptide murein units (uncrosslinked, middle of chain); Melibiose; L-Methionine; L Methionine S oxide; L methionine R oxide; D-Mannitol; Molybdate; Undecaprenyl-diphospho-N-acetylmuramoyl-(N-acetylglucosamine)-L-ala-D-glu-meso-2,6-diaminopimeloyl-D-ala-D-ala; Undecaprenyl diphosphate; Methanesulfonate; NMN; Nitrite; Nitrate; Nitric oxide; Undecaprenyl diphosphate galactose-rhamnose-mannose-abequose-acetyl; Octanoate (n-C8:0); Phenylacetic acid; Phthiocerol dimycocerosate A (Mtb); Propionate (n-C3:0); L-Prolinylglycine; Putrescine; Sulfate; Urate; L-Valine; Raffinose; Spermidine; D-Ribose; L-Rhamnose; Salmochelin-S4-Fe-III; Salmochelin-S4.

Boundary reactions, extracellular space, both ways: Salicin; D-Sorbitol; Shikimate; Sulfur; Sucrose; L-tartrate; Trehalose; Thiosulfate; Trithionate; Undecaprenyl phosphate; Uracil; Xanthine; D-Xylose; L-Xylulose.

Boundary reactions, cytosol, leaves the system: 2-Octaprenyl-6-hydroxyphenol; P-Cresol; 4-Hydroxy-benzyl alcohol; 5'-deoxyribose; Aminoacetaldehyde; Bis-molybdopterin guanine dinucleotide; 4-hydroxy-5-methyl-3(2H)-furanone; Lipoate (protein bound); Oxamate; Siroheme.